One subsystem of model_modified (SysBioChalmers/EnzymeConstrained_humanModels), a genome-scale metabolic model of Homo sapiens: 11 reactions and 12 genes.

1. Glcn-Acylpi Mannosyltransferase, Endoplasmic Reticulum, EC 1.1.1.44
   glucosaminyl-acylphosphatidylinositol + 0.1 Dolichyl Phosphate D-Mannose, Human Uterine Homolog → H+ + mgacpail heparan sulfate + 0.1 Dolichyl Phosphate  (endoplasmic reticulum)
   Genes: PIGM and PIGX
   Evidence: PMID 11226175, 15635094

2. H2 Mannosyltransferase, Endoplasmic Reticulum, EC 4.6.1.2
   mgacpail heparan sulfate + 0.1 Dolichyl Phosphate D-Mannose, Human Uterine Homolog → H+ + m2gacpail heparan sulfate + 0.1 Dolichyl Phosphate  (endoplasmic reticulum)
   Genes: PIGV
   Evidence: PMID 15623507

3. H3 Mannosyltransferase, Endoplasmic Reticulum
   m2gacpail heparan sulfate + 0.1 Dolichyl Phosphate D-Mannose, Human Uterine Homolog → H+ + m3gacpail heparan sulfate + 0.1 Dolichyl Phosphate  (endoplasmic reticulum)
   Genes: PIGB
   Evidence: PMID 8861954

4. H5 Mannosyltransferase, Endoplasmic Reticulum
   emgacpail heparan sulfate + 0.1 Dolichyl Phosphate D-Mannose, Human Uterine Homolog → H+ + memgacpail heparan sulfate + 0.1 Dolichyl Phosphate  (endoplasmic reticulum)
   Genes: PIGV
   Evidence: PMID 15623507

5. B Mannosyltransferase, Endoplasmic Reticulum
   memgacpail heparan sulfate + 0.1 Dolichyl Phosphate D-Mannose, Human Uterine Homolog → H+ + m2emgacpail heparan sulfate + 0.1 Dolichyl Phosphate  (endoplasmic reticulum)
   Genes: PIGB
   Evidence: PMID 8861954

6. H6 Mannosyltransferase, Endoplasmic Reticulum
   m2emgacpail heparan sulfate + 0.1 Dolichyl Phosphate D-Mannose, Human Uterine Homolog → H+ + m3emgacpail heparan sulfate + 0.1 Dolichyl Phosphate  (endoplasmic reticulum)
   Genes: PIGZ
   Evidence: PMID 15208306

7. H7 Mannosyltransferase, Endoplasmic Reticulum
   em2emgacpail heparan sulfate + 0.1 Dolichyl Phosphate D-Mannose, Human Uterine Homolog → H+ + mem2emgacpail heparan sulfate + 0.1 Dolichyl Phosphate  (endoplasmic reticulum)
   Genes: PIGZ
   Evidence: PMID 15208306

8. Phosphatidylinositol-3,4-Bisphosphate 4-Phosphatase, EC 3.1.3.66
   H2O + phosphatidylinositol-4,5-bisphosphate ⇌ Pi + 1-phosphatidyl-1D-myo-inositol-5-phosphate  (mitochondria)
   Genes: OXSM
   Evidence: PMID 11756679, 7556092, 7567999, 9295334, 9356448

9. 1-Phosphatidylinositol 4-Kinase, EC 2.7.1.67
   ATP + 1-phosphatidyl-1D-myo-inositol-5-phosphate → ADP + H+ + phosphatidylinositol-4,5-bisphosphate  (mitochondria)
   Genes: PI4KB or PI4KA
   Evidence: PMID 10358929, 11493657, 7961848, 9211928

10. 1-Phosphatidylinositol-4-Phosphate 5-Kinase, EC 2.7.1.68
   ATP + phosphatidylinositol-3,5-bisphosphate → ADP + H+ + phosphatidylinositol-3,4,5-trisphosphate  (endoplasmic reticulum)
   Genes: PIP4K2A or PIP4K2C or PIP4K2B
   Evidence: PMID 10231032, 10358929, 11493657, 9211928

11. Phosphatidylinositol-3,4,5-Trisphosphate 3-Phosphatase, EC 3.1.3.67
   H2O + phosphatidylinositol-3,4,5-trisphosphate ⇌ phosphatidylinositol-3,5-bisphosphate + Pi  (endoplasmic reticulum)
   Genes: TPTE2
   Evidence: PMID 7556092

Genes: PIGB, PIGM, PIGX, PIGV, PIGZ, OXSM, PIP4K2A, PIP4K2C, PIP4K2B, PI4KB, PI4KA, TPTE2

Subsystem: Phosphatidylinositol phosphate metabolism